Nucleotide metabolism - Sphingopyxis sp. USTB-05
KEGG pathway spus01232
Organism: Sphingopyxis sp. USTB-05 (Prokaryotes > Bacteria > Alphaproteobacteria > Sphingopyxis)
Genes are placed on KEGG's reference pathway by orthology. The organism may not use every step.
Only part of this genome's gene assignments is listed here.
Class: Pathway map

## Deoxyribonucleotide biosynthesis, ADP/GDP/CDP/UDP => dATP/dGTP/dCTP/dUTP (module M00053, complete in this genome)
Step 1: ADP => dADP. dADP + Thioredoxin disulfide + H2O <=> Thioredoxin + ADP (R02017, EC 1.17.4.1). Catalysed by ribonucleoside-diphosphate reductase alpha chain: KEC45_14920; ribonucleoside-diphosphate reductase beta chain: KEC45_14925.
Step 2: dADP <=> dATP. ATP + dADP <=> ADP + dATP (R01137, EC 2.7.4.6). Catalysed by nucleoside-diphosphate kinase: ndk (KEC45_12110).
Step 3: New starting compound: GDP => dGDP. dGDP + Thioredoxin disulfide + H2O <=> GDP + Thioredoxin (R02019, EC 1.17.4.1). Catalysed by ribonucleoside-diphosphate reductase alpha chain: KEC45_14920; ribonucleoside-diphosphate reductase beta chain: KEC45_14925.
Step 4: dGDP <=> dGTP. ATP + dGDP <=> ADP + dGTP (R01857, EC 2.7.4.6). Catalysed by nucleoside-diphosphate kinase: ndk.
Step 5: New starting compound: CDP => dCDP. dCDP + Thioredoxin disulfide + H2O <=> Thioredoxin + CDP (R02024, EC 1.17.4.1). Catalysed by ribonucleoside-diphosphate reductase alpha chain: KEC45_14920; ribonucleoside-diphosphate reductase beta chain: KEC45_14925.
Step 6: dCDP <=> dCTP. ATP + dCDP <=> ADP + dCTP (R02326, EC 2.7.4.6). Catalysed by nucleoside-diphosphate kinase: ndk.
Step 7: New starting compound: UDP <=> dUDP. dUDP + Thioredoxin disulfide + H2O <=> Thioredoxin + UDP (R02018, EC 1.17.4.1). Catalysed by ribonucleoside-diphosphate reductase alpha chain: KEC45_14920; ribonucleoside-diphosphate reductase beta chain: KEC45_14925.
Step 8: dUDP <=> dUTP. ATP + dUDP <=> ADP + dUTP (R02331, EC 2.7.4.6). Catalysed by nucleoside-diphosphate kinase: ndk.

## Guanine ribonucleotide biosynthesis, IMP => GDP,GTP (module M00050, complete in this genome)
Step 1: IMP => Xanthosine 5'-phosphate. IMP + NAD+ + H2O <=> Xanthosine 5'-phosphate + NADH + H+ (R01130, EC 1.1.1.205). Catalysed by IMP dehydrogenase: guaB (KEC45_12500).
Step 2: Xanthosine 5'-phosphate => GMP. ATP + Xanthosine 5'-phosphate + Ammonia <=> AMP + Diphosphate + GMP (R01230, EC 6.3.5.2). Catalysed by GMP synthase (glutamine-hydrolysing): guaA (KEC45_03880), KEC45_13270. Alternatively: ATP + Xanthosine 5'-phosphate + L-Glutamine + H2O <=> AMP + Diphosphate + GMP + L-Glutamate (R01231, EC 6.3.5.2). Catalysed by GMP synthase (glutamine-hydrolysing): guaA, KEC45_13270.
Step 3: GMP <=> GDP. ATP + GMP <=> ADP + GDP (R00332, EC 2.7.4.8). Catalysed by guanylate kinase: gmk (KEC45_16845).
Step 4: GDP <=> GTP. ATP + GDP <=> ADP + GTP (R00330, EC 2.7.4.6). Catalysed by nucleoside-diphosphate kinase: ndk.

## Adenine ribonucleotide degradation, AMP => Urate (module M00958, complete in this genome)
Step 1: AMP => IMP. Reaction R00181.
Step 2: IMP => Inosine. IMP + H2O <=> Inosine + Orthophosphate (R01126, EC 3.1.3.5). Catalysed by 5'/3'-nucleotidase: surE (KEC45_04345).
Step 3: From the substrate of step 1: AMP => Adenosine. AMP + H2O <=> Adenosine + Orthophosphate (R00183, EC 3.1.3.5). Catalysed by 5'/3'-nucleotidase: surE.
Step 4: Adenosine => Inosine. Adenosine + H2O <=> Inosine + Ammonia (R01560, EC 3.5.4.4). Catalysed by purine-nucleoside/S-methyl-5'-thioadenosine phosphorylase / adenosine deaminase: pgeF (KEC45_02910).
Step 5: Inosine <=> Hypoxanthine. Inosine + Orthophosphate <=> Hypoxanthine + alpha-D-Ribose 1-phosphate (R01863, EC 2.4.2.1). Catalysed by purine-nucleoside/S-methyl-5'-thioadenosine phosphorylase / adenosine deaminase: pgeF.
Step 6: Hypoxanthine => Xanthine. Hypoxanthine + NAD+ + H2O <=> Xanthine + NADH + H+ (R01768, EC 1.17.1.4). Catalysed by xanthine dehydrogenase YagR molybdenum-binding subunit: KEC45_04895; xanthine dehydrogenase YagS FAD-binding subunit: KEC45_04890; xanthine dehydrogenase YagT iron-sulfur-binding subunit: paoA (KEC45_04885).
Step 7: Xanthine => Urate. Xanthine + NAD+ + H2O <=> Urate + NADH + H+ (R02103, EC 1.17.1.4). Catalysed by xanthine dehydrogenase YagR molybdenum-binding subunit: KEC45_04895; xanthine dehydrogenase YagS FAD-binding subunit: KEC45_04890; xanthine dehydrogenase YagT iron-sulfur-binding subunit: paoA.

## Adenine ribonucleotide biosynthesis, IMP => ADP,ATP (module M00049, complete in this genome)
Step 1: IMP => N6-(1,2-Dicarboxyethyl)-AMP. GTP + IMP + L-Aspartate <=> GDP + Orthophosphate + N6-(1,2-Dicarboxyethyl)-AMP (R01135, EC 6.3.4.4). Catalysed by adenylosuccinate synthase: KEC45_03230.
Step 2: N6-(1,2-Dicarboxyethyl)-AMP => AMP. N6-(1,2-Dicarboxyethyl)-AMP <=> Fumarate + AMP (R01083, EC 4.3.2.2). Catalysed by adenylosuccinate lyase: purB (KEC45_07820).
Step 3: AMP <=> ADP. ATP + AMP <=> 2 ADP (R00127, EC 2.7.4.3). Catalysed by adenylate kinase: KEC45_19015.
Step 4: ADP <=> ATP. ATP + NDP <=> ADP + Nucleoside triphosphate (R00331, EC 2.7.4.6). Catalysed by nucleoside-diphosphate kinase: ndk.

## Guanine ribonucleotide degradation, GMP => Urate (module M00959, complete in this genome)
Step 1: GMP => Guanosine. GMP + H2O <=> Guanosine + Orthophosphate (R01227, EC 3.1.3.5). Catalysed by 5'/3'-nucleotidase: surE.
Step 2: Guanosine <=> Guanine. Guanosine + Orthophosphate <=> Guanine + alpha-D-Ribose 1-phosphate (R02147, EC 2.4.2.1). Catalysed by purine-nucleoside/S-methyl-5'-thioadenosine phosphorylase / adenosine deaminase: pgeF.
Step 3: Guanine => Xanthine. Guanine + H2O <=> Xanthine + Ammonia (R01676, EC 3.5.4.3). Catalysed by guanine deaminase: KEC45_15870.
Step 4: Xanthine => Urate. Reaction R02103 (KEC45_04895, KEC45_04890, paoA), as in step 7 of module M00958.

## Pyrimidine deoxyribonucleotide biosynthesis, UDP => dTTP (module M00938, partly present)
Step 1: UDP <=> dUDP. Reaction R02018 (KEC45_14920, KEC45_14925), as in step 7 of module M00053.
Step 2: dUDP <=> dUTP. Reaction R02331 (ndk), as in step 8 of module M00053.
Step 3: dUTP => dUMP. Reaction R02100.
Step 4: dUMP => dTMP. dUMP + 5,10-Methylenetetrahydrofolate <=> Dihydrofolate + dTMP (R02101, EC 2.1.1.45). Catalysed by thymidylate synthase: thyA (KEC45_09290).
Step 5: dTMP => dTDP. ATP + dTMP <=> ADP + dTDP (R02094, EC 2.7.4.9). Catalysed by dTMP kinase: tmk (KEC45_08520).
Step 6: dTDP <=> dTTP. ATP + dTDP <=> ADP + dTTP (R02093, EC 2.7.4.6). Catalysed by nucleoside-diphosphate kinase: ndk.

## Pyrimidine ribonucleotide biosynthesis, UMP => UDP/UTP,CDP/CTP (module M00052, partly present)
Step 1: UMP <=> UDP. ATP + UMP <=> ADP + UDP (R00158, EC 2.7.4.22). Catalysed by uridylate kinase: pyrH (KEC45_13195).
Step 2: UDP <=> UTP. ATP + UDP <=> ADP + UTP (R00156, EC 2.7.4.6). Catalysed by nucleoside-diphosphate kinase: ndk.
Step 3: UTP => CTP. Reaction R00571 or R00573.
Step 4: CTP <=> CDP. ATP + CDP <=> ADP + CTP (R00570, EC 2.7.4.6). Catalysed by nucleoside-diphosphate kinase: ndk.

## Further reactions
* AMP => Adenine. AMP + H2O <=> Adenine + D-Ribose 5-phosphate (R00182, EC 3.2.2.4). Catalysed by AMP nucleosidase: KEC45_16370.
* Adenine <=> AMP. AMP + Diphosphate <=> Adenine + 5-Phospho-alpha-D-ribose 1-diphosphate (R00190, EC 2.4.2.7). Catalysed by adenine phosphoribosyltransferase: KEC45_09560.
* Adenine => Hypoxanthine. Adenine + H2O <=> Hypoxanthine + Ammonia (R01244, EC 3.5.4.2). Catalysed by adenine deaminase: KEC45_16500.
* dGTP => Deoxyguanosine. dGTP + H2O <=> Deoxyguanosine + Triphosphate (R01856, EC 3.1.5.1). Catalysed by dGTPase: KEC45_12745.
* dGMP => Deoxyguanosine. dGMP + H2O <=> Deoxyguanosine + Orthophosphate (R01968, EC 3.1.3.5). Catalysed by 5'/3'-nucleotidase: surE.
* dGMP <=> dGDP. ATP + dGMP <=> ADP + dGDP (R02090, EC 2.7.4.8). Catalysed by guanylate kinase: gmk.
* UMP => Uridine. UMP + H2O <=> Uridine + Orthophosphate (R00963, EC 3.1.3.5). Catalysed by 5'/3'-nucleotidase: surE.
* CMP => Cytidine. CMP + H2O <=> Cytidine + Orthophosphate (R00511, EC 3.1.3.5). Catalysed by 5'/3'-nucleotidase: surE.
* dUMP => dUDP. ATP + dUMP <=> ADP + dUDP (R02098, EC 2.7.4.9). Catalysed by dTMP kinase: tmk.
* dUMP => Deoxyuridine. dUMP + H2O <=> Deoxyuridine + Orthophosphate (R02102, EC 3.1.3.5). Catalysed by 5'/3'-nucleotidase: surE.
* dCMP => Deoxycytidine. dCMP + H2O <=> Deoxycytidine + Orthophosphate (R01664, EC 3.1.3.5). Catalysed by 5'/3'-nucleotidase: surE.
* dCTP => dUTP. dCTP + H2O <=> dUTP + Ammonia (R02325, EC 3.5.4.13). Catalysed by dCTP deaminase: dcd (KEC45_06245).
* dTMP => Thymidine. dTMP + H2O <=> Thymidine + Orthophosphate (R01569, EC 3.1.3.5). Catalysed by 5'/3'-nucleotidase: surE.
* dTTP => dTMP. dTTP + H2O <=> dTMP + Diphosphate (R11323, EC 3.6.1.9). Catalysed by nucleoside triphosphate diphosphatase: mazG (KEC45_08490).
* Adenosine <=> Adenine. Adenosine + Orthophosphate <=> Adenine + alpha-D-Ribose 1-phosphate (R01561, EC 2.4.2.1). Catalysed by purine-nucleoside/S-methyl-5'-thioadenosine phosphorylase / adenosine deaminase: pgeF.
* Xanthosine 5'-phosphate => Xanthosine. Xanthosine 5'-phosphate + H2O <=> Xanthosine + Orthophosphate (R02719, EC 3.1.3.5). Catalysed by 5'/3'-nucleotidase: surE.
* ATP => AMP. ATP + H2O <=> AMP + Diphosphate (R00087, EC 3.6.1.9). Catalysed by nucleoside triphosphate diphosphatase: mazG.
* GTP => GMP. GTP + H2O <=> GMP + Diphosphate (R00426, EC 3.6.1.9). Catalysed by nucleoside triphosphate diphosphatase: mazG.
* UTP => UMP. UTP + H2O <=> UMP + Diphosphate (R00662, EC 3.6.1.9). Catalysed by nucleoside triphosphate diphosphatase: mazG.
* CTP => CMP. CTP + H2O <=> CMP + Diphosphate (R00515, EC 3.6.1.9). Catalysed by nucleoside triphosphate diphosphatase: mazG.
* XTP => Xanthosine 5'-phosphate. XTP + H2O <=> Xanthosine 5'-phosphate + Diphosphate (R02720, EC 3.6.1.66). Catalysed by XTP/dITP diphosphohydrolase: rdgB (KEC45_04485).
* dIDP <=> dITP. ATP + dIDP <=> ADP + dITP (R03530, EC 2.7.4.6). Catalysed by nucleoside-diphosphate kinase: ndk.
* dITP => 2'-Deoxyinosine 5'-phosphate. dITP + H2O <=> 2'-Deoxyinosine 5'-phosphate + Diphosphate (R03531, EC 3.6.1.66). Catalysed by XTP/dITP diphosphohydrolase: rdgB.
* 2'-Deoxyinosine 5'-phosphate => Deoxyinosine. 2'-Deoxyinosine 5'-phosphate + H2O <=> Deoxyinosine + Orthophosphate (R12958, EC 3.1.3.5). Catalysed by 5'/3'-nucleotidase: surE.
* IDP <=> ITP. ATP + IDP <=> ADP + ITP (R00722, EC 2.7.4.6). Catalysed by nucleoside-diphosphate kinase: ndk.
* dAMP <=> dADP. ATP + dAMP <=> ADP + dADP (R01547, EC 2.7.4.3). Catalysed by adenylate kinase: KEC45_19015.
* dAMP => Deoxyadenosine. dAMP + H2O <=> Deoxyadenosine + Orthophosphate (R02088, EC 3.1.3.5). Catalysed by 5'/3'-nucleotidase: surE.

## Modules complete in this genome
* Adenine ribonucleotide biosynthesis, IMP => ADP,ATP (M00049)
* Guanine ribonucleotide biosynthesis, IMP => GDP,GTP (M00050)
* Deoxyribonucleotide biosynthesis, ADP/GDP/CDP/UDP => dATP/dGTP/dCTP/dUTP (M00053)
* Guanine ribonucleotide degradation, GMP => Urate (M00959)
* Adenine ribonucleotide degradation, AMP => Urate (M00958)
